One subsystem of AGORA2 Helicobacter pylori Hp P 3b, a genome-scale metabolic model of Helicobacter pylori Hp P 3b, version 2.01: 5 reactions and 9 genes.
Reactions are grouped by the subsystem they have in other AGORA2 strains.

1. S-Alkyl-L-cysteine S-oxide alkyl-sulfenate-lyase
   S-Alkyl-L-cysteine S-oxide <=> 2-aminoacrylic acid + Alkyl sulfenate  (cytoplasm)
   Genes: WP_001242864.1

2. thiol-containing-reductant:hydroperoxide oxidoreductase
   2 Aryl thiol + Hydroperoxide <=> Water + alcohol + Oxidized thiol-containing reductant (R-S-S-R)  (cytoplasm)
   Genes: WP_000412959.1 or WP_000961643.1

3. 2-mercaptoethanesulfonate,acetoacetate:NADP+ oxidoreductase
   Acetoacetate + Coenzyme M + Nicotinamide adenine dinucleotide phosphate <=> Carbon dioxide + Nicotinamide adenine dinucleotide phosphate - reduced + 2-(2-Oxopropylthio)ethanesulfonate  (cytoplasm)
   Genes: WP_000564382.1

4. Thioredoxin reductase (EC 1.8.1.9)
   proton + Nicotinamide adenine dinucleotide phosphate - reduced + Oxidized thioredoxin <=> Nicotinamide adenine dinucleotide phosphate + Reduced thioredoxin  (cytoplasm)
   Genes: AYS51_RS04395

5. Thiosulfate thiol sulfurtransferase
   2 Reduced glutathione + thiosulfate(2-) <=> Oxidized glutathione + Hydrogen sulfide + Sulfite  (cytoplasm)
   Genes: AYS51_RS01060 or WP_001147560.1 or AYS51_RS03675 or AYS51_RS01055

Subsystem: Sulfur metabolism